1496.3125.PATRIC.KEGGprot.bhi (csbl/cdifficile_diet_interactions): genome-scale metabolic model of an organism or community that the file does not name
File 1496.3125.PATRIC.KEGGprot.bhi.sbml in the GitHub repository csbl/cdifficile_diet_interactions.

The model has 1094 reactions, 1196 metabolites and 1198 genes. Metabolites by compartment: cytosol 1149, extracellular 47.
The model file names no subsystems; reactions are grouped by the subsystem or pathway that their identifiers have in BiGG, VMH, KEGG or MetaCyc, so a group may be only a fragment of its pathway.

Subsystems (reactions, genes):
- Reactions with no subsystem: 100, 183
- Purine metabolism: 72, 86
- Pyrimidine metabolism: 59, 56
- Exchange and demand reactions: 48, 0
- Transport: 41, 0
- Porphyrin and chlorophyll metabolism: 39, 46
- Glycolysis / Gluconeogenesis: 28, 59
- Cysteine and methionine metabolism: 26, 40
- Arginine and proline metabolism: 24, 47
- Fatty acid biosynthesis: 22, 14
- Alanine, aspartate and glutamate metabolism: 20, 38
- Glycine, serine and threonine metabolism: 20, 31
- Fructose and mannose metabolism: 18, 68
- Phenylalanine, tyrosine and tryptophan biosynthesis: 18, 24
- Pentose phosphate pathway: 16, 31
- Amino sugar and nucleotide sugar metabolism: 16, 21
- Starch and sucrose metabolism: 16, 30
- Terpenoid backbone biosynthesis: 16, 14
- Phenylalanine metabolism: 15, 36
- Ubiquinone and other terpenoid-quinone biosynthesis: 15, 27
- Nicotinate and nicotinamide metabolism: 15, 17
- Methane metabolism: 15, 28
- Glycerophospholipid metabolism: 14, 21
- One carbon pool by folate: 14, 8
- Galactose metabolism: 13, 37
- Pantothenate and CoA biosynthesis: 13, 13
- Valine, leucine and isoleucine biosynthesis: 13, 7
- Histidine metabolism: 13, 21
- Lysine biosynthesis: 12, 38
- Folate biosynthesis: 12, 16
- Biosynthesis of unsaturated fatty acids: 11, 5
- Riboflavin metabolism: 10, 17
- Vitamin B6 metabolism: 10, 5
- Glyoxylate and dicarboxylate metabolism: 9, 19
- Thiamine metabolism: 9, 16
- Pyruvate metabolism: 9, 27
- Tryptophan metabolism: 9, 10
- Propanoate metabolism: 8, 13
- Fatty Acid Degradation: 8, 17
- Peptidoglycan biosynthesis: 8, 9
- Drug metabolism - other enzymes: 8, 14
- Selenocompound metabolism: 8, 25
- Chloroalkane and chloroalkene degradation: 8, 10
- Glycerolipid metabolism: 7, 14
- Butanoate metabolism: 7, 17
- Nitrogen metabolism: 7, 18
- Chlorocyclohexane and chlorobenzene degradation: 7, 4
- Toluene degradation: 7, 4
- Streptomycin biosynthesis: 6, 15
- Pentose and glucuronate interconversions: 6, 17
- Valine, leucine and isoleucine degradation: 6, 3
- Glutathione metabolism: 6, 7
- Glucosinolate biosynthesis: 6, 1
- Ascorbate and aldarate metabolism: 5, 13
- Citrate cycle (TCA cycle): 5, 5
- Tyrosine metabolism: 5, 7
- Cyanoamino acid metabolism: 5, 6
- Phenylpropanoid biosynthesis: 4, 4
- Benzoate degradation: 4, 8
- D-Glutamine and D-glutamate metabolism: 4, 6
- Lysine degradation: 4, 4
- D-Arginine and D-ornithine metabolism: 4, 4
- beta-Alanine metabolism: 4, 4
- Monoterpenoid biosynthesis: 4, 1
- Sulfur metabolism: 4, 5
- Aminobenzoate degradation: 4, 8
- Lipopolysaccharide biosynthesis: 4, 4
- Biotin metabolism: 3, 4
- Taurine and hypotaurine metabolism: 3, 6
- Limonene and pinene degradation: 3, 4
- fatty acid beta-oxidation II (peroxisome): 3, 6
- D-Alanine metabolism: 3, 6
- Synthesis and degradation of ketone bodies: 3, 2
- Fluorobenzoate degradation: 3, 3
- Drug metabolism - cytochrome P450: 3, 2
- Styrene degradation: 3, 6
- Lipoic acid metabolism: 3, 4
- molybdenum cofactor biosynthesis: 2, 8
- Fatty acid elongation: 2, 5
- Sphingolipid metabolism: 2, 2
- Carbon fixation in photosynthetic organisms: 2, 8
- Carbon fixation pathways in prokaryotes: 2, 2
- Caprolactam degradation: 2, 4
- Butirosin and neomycin biosynthesis: 2, 4
- Naphthalene degradation: 2, 5
- dTDP-3-acetamido-alpha-D-fucose biosynthesis: 2, 2
- Inositol phosphate metabolism: 2, 3
- Phosphonate and phosphinate metabolism: 2, 2
- S-methyl-5'-thioadenosine degradation III: 1, 6
- Steroid hormone biosynthesis: 1, 1
- superpathway of (Kdo)2-lipid A biosynthesis: 1, 2
- Biosynthesis of ansamycins: 1, 6
- Biosynthesis of 12-, 14- and 16-membered macrolides: 1, 1
- Ether lipid metabolism: 1, 1
- enterobacterial common antigen biosynthesis: 1, 1
- pyruvate fermentation to acetate and lactate I: 1, 5
- glycerol degradation V: 1, 3
- superpathway of cytosolic glycolysis (plants), pyruvate dehydrogenase and TCA cycle: 1, 2
- citrate lyase activation: 1, 1
- Metabolism of xenobiotics by cytochrome P450: 1, 2
- Retinol metabolism: 1, 2
- Xylene degradation: 1, 1
- trehalose degradation I (low osmolarity): 1, 5
- acetyl-CoA fermentation to butanoate II: 1, 1
- cyanate degradation: 1, 2
- nylon-6 oligomer degradation: 1, 1
- Tropane, piperidine and pyridine alkaloid biosynthesis: 1, 2
- Geraniol degradation: 1, 1
- Biosynthesis of siderophore group nonribosomal peptides: 1, 1
- Biosynthesis of vancomycin group antibiotics: 1, 2
- vancomycin resistance I: 1, 1
- C5-Branched dibasic acid metabolism: 1, 1
- Carotenoid biosynthesis: 1, 1
- Steroid degradation: 1, 1
- N-Glycan biosynthesis: 1, 2
- Aminoacyl-tRNA biosynthesis: 1, 1
- rubber biosynthesis: 1, 0
- mevalonate pathway II (archaea): 1, 0
- 4-aminophenol degradation: 1, 0
- nitrogen fixation I (ferredoxin): 1, 0
- ATP biosynthesis: 1, 0
- poly(ribitol phosphate) wall teichoic acid biosynthesis I (B. subtilis): 1, 0
- assimilatory sulfate reduction II: 1, 0
- nitrate reduction I (denitrification): 1, 0
- L-methionine biosynthesis IV (archaea): 1, 0
- L-lysine biosynthesis I: 1, 0
- iron reduction and absorption: 1, 0

Biomass reaction Biomass Reaction: 0.4 Protein biosynthesis + 0.15 RNA transcription + 0.05 DNA replication + 0.05 Lipid + 0.2 Cell Wall polymer + 0.2 Cofactor Pool + 20 H2O + 20 ATP => Biomass + 20 ADP + 20 Phosphate